Pyrimidine metabolism in Lactiplantibacillus plantarum
Subsystem of Lactobacillus plantarum strain CIF17AN8 (Tjmoutinho/Lactobacillus), a genome-scale metabolic model of Lactiplantibacillus plantarum. It holds 42 reactions and 39 genes.
The model file names no subsystems; reactions are grouped by the subsystem or pathway that their identifiers have in BiGG, VMH, KEGG or MetaCyc, so a group may be only a fragment of its pathway.

1. ATP:CMP phosphotransferase, EC 2.7.4.14, 2.7.4.25
   ATP + CMP + H+ <-> ADP + CDP  (cytosol)
   Genes: 1590_._347_._peg_._463

2. 2'-Deoxycytidine diphosphate:oxidized-thioredoxin 2'-oxidoreductase, EC 1.17.4.1
   CDP + trdrd -> H2O + dCDP + trdox  (cytosol)
   Genes: 1590_._347_._peg_._1142 and 1590_._347_._peg_._1143 and 1590_._347_._peg_._1542

3. ATP:dCDP phosphotransferase, EC 2.7.4.6
   ATP + dCDP <-> ADP + dCTP  (cytosol)
   Genes: 1590_._347_._peg_._723

4. ATP:dCMP phosphotransferase, EC 2.7.4.14, 2.7.4.25
   ATP + H+ + dCMP <-> ADP + dCDP  (cytosol)
   Genes: 1590_._347_._peg_._463

5. NADPH:oxidized-thioredoxin oxidoreductase, EC 1.6.4.5, 1.8.1.9
   NADPH + H+ + trdox <-> NADP + trdrd  (cytosol)
   Genes: 1590_._347_._peg_._1202 or 1590_._347_._peg_._2925

6. 2'-Deoxyuridine 5'-triphosphate:oxydized-thioredoxin 2'-oxidoreductase, EC 1.17.4.2
   CTP + trdrd -> H2O + dCTP + trdox  (cytosol)
   Genes: 1590_._347_._peg_._2820

7. 2'-Deoxyuridine 5'-triphosphate:oxydized-thioredoxin 2'-oxidoreductase, EC 1.17.4.2
   UTP + trdrd -> H2O + dUTP + trdox  (cytosol)
   Genes: 1590_._347_._peg_._2820

8. ATP:dUDP phosphotransferase, EC 2.7.4.6
   ATP + dUDP <-> ADP + dUTP  (cytosol)
   Genes: 1590_._347_._peg_._723

9. dUTP nucleotidohydrolase, EC 3.6.1.19, 3.6.1.23
   H2O + dUTP -> PPi + 2 H+ + dUMP  (cytosol)
   Genes: 1590_._347_._peg_._1119 or 1590_._347_._peg_._1071

10. ATP:deoxyuridine 5'-phosphotransferase, EC 2.7.1.21
   ATP + Deoxyuridine <-> ADP + H+ + dUMP  (cytosol)
   Genes: 1590_._347_._peg_._2441

11. ATP:dUMP phosphotransferase, EC 2.7.4.4, 2.7.4.9
   ATP + H+ + dUMP <-> ADP + dUDP  (cytosol)
   Genes: 1590_._347_._peg_._71

12. 5,10-Methylenetetrahydrofolate:dUMP C-methyltransferase, EC 2.1.1.45
   5-10-Methylenetetrahydrofolate + dUMP -> dTMP + Dihydrofolate  (cytosol)
   Genes: 1590_._347_._peg_._453

13. ATP:thymidine 5'-phosphotransferase, EC 2.7.1.21
   ATP + Thymidine <-> ADP + H+ + dTMP  (cytosol)
   Genes: 1590_._347_._peg_._2441

14. ATP:dTMP phosphotransferase, EC 2.7.4.12, 2.7.4.13, 2.7.4.9
   ATP + H+ + dTMP <-> ADP + dTDP  (cytosol)
   Genes: 1590_._347_._peg_._1152

15. ATP:dTDP phosphotransferase, EC 2.7.4.6
   ATP + dTDP <-> ADP + TTP  (cytosol)
   Genes: 1590_._347_._peg_._723

16. 2'-Deoxyuridine 5'-diphosphate:oxidized-thioredoxin 2'-oxidoreductase, EC 1.17.4.1
   UDP + trdrd -> H2O + dUDP + trdox  (cytosol)
   Genes: 1590_._347_._peg_._1142 and 1590_._347_._peg_._1143 and 1590_._347_._peg_._1542

17. ATP:CDP phosphotransferase, EC 2.7.4.6
   ATP + CDP <-> ADP + CTP  (cytosol)
   Genes: 1590_._347_._peg_._723

18. UTP:ammonia ligase(ADP-forming), EC 6.3.4.2
   ATP + NH3 + UTP <-> ADP + Phosphate + CTP + 2 H+  (cytosol)
   Genes: 1590_._347_._peg_._2048 or 1590_._347_._peg_._1215

19. dCMP aminohydrolase, EC 3.5.4.12
   H2O + H+ + dCMP -> NH3 + dUMP  (cytosol)
   Genes: 1590_._347_._peg_._1823

20. Orotidine-5'-phosphate:diphosphate phospho-alpha-D-ribosyl-transferase, EC 2.4.2.10
   PRPP + Orotate -> PPi + H+ + Orotidylic acid  (cytosol)
   Genes: 1590_._347_._peg_._1522 or 1590_._347_._peg_._1501

21. orotidine-5'-phosphate carboxy-lyase (UMP-forming), EC 4.1.1.23
   H+ + Orotidylic acid -> CO2 + UMP  (cytosol)
   Genes: 1590_._347_._peg_._1521

22. GTP:uridine 5'-phosphotransferase, EC 2.7.1.48
   GTP + Uridine <-> GDP + H+ + UMP  (cytosol)
   Genes: 1590_._347_._peg_._120

23. ATP:UMP phosphotransferase, EC 2.7.4.14, 2.7.4.22, 2.7.4.4
   ATP + H+ + UMP <-> ADP + UDP  (cytosol)
   Genes: 1590_._347_._peg_._1897 or 1590_._347_._peg_._71

24. ATP:uridine 5'-phosphotransferase, EC 2.7.1.48
   ATP + Uridine <-> ADP + H+ + UMP  (cytosol)
   Genes: 1590_._347_._peg_._120

25. ITP:uridine 5'-phosphotransferase, EC 2.7.1.48
   ITP + Uridine <-> H+ + IDP + UMP  (cytosol)
   Genes: 1590_._347_._peg_._120

26. ITP:cytidine 5'-phosphotransferase, EC 2.7.1.48
   ITP + Cytidine <-> CMP + H+ + IDP  (cytosol)
   Genes: 1590_._347_._peg_._463

27. (S)-Dihydroorotate amidohydrolase, EC 3.5.2.3
   H2O + S-Dihydroorotate <-> H+ + N-Carbamoyl-L-aspartate  (cytosol)
   Genes: 1590_._347_._peg_._1517

28. GTP:cytidine 5'-phosphotransferase, EC 2.7.1.-, 2.7.1.48
   GTP + Cytidine <-> GDP + CMP + H+  (cytosol)
   Genes: 1590_._347_._peg_._120

29. 2',3'-Cyclic CMP 3'-nucleotidohydrolase, EC 3.1.4.16
   H2O + 2',3'-Cyclic CMP -> H+ + 3'-CMP  (cytosol)
   Genes: 1590_._347_._peg_._1077

30. 5,6-Dihydrouracil:NAD+ oxidoreductase, EC 1.3.1.1
   NAD + Hydrouracil <-> NADH + H+ + Uracil  (cytosol)
   Genes: 1590_._347_._peg_._553

31. uracil hydro-lyase (adding D-ribose 5-phosphate;pseudouridine-5'-phosphate-forming), EC 3.2.-.-, 4.2.1.70
   Uracil + ribose-5-phosphate -> H2O + Pseudouridine 5'-phosphate  (cytosol)
   Genes: 1590_._347_._peg_._296 and 1590_._347_._peg_._378 and 1590_._347_._peg_._468

32. UMP:diphosphate phospho-alpha-D-ribosyltransferase, EC 2.4.2.9
   Uracil + PRPP -> PPi + H+ + UMP  (cytosol)
   Genes: (1590_._347_._peg_._1515 or 1590_._347_._peg_._379) and 1590_._347_._peg_._2446

33. 2',3'-Cyclic UMP 3'-nucleotidohydrolase, EC 3.1.4.16
   H2O + 2',3'-Cyclic UMP -> H+ + 3'-UMP  (cytosol)
   Genes: 1590_._347_._peg_._1077

34. hydrogen-carbonate:L-glutamine amido-ligase (ADP-forming, carbamate-phosphorylating), EC 6.3.5.5
   H2O + 2 ATP + L-Glutamine + H2CO3 -> 2 ADP + Phosphate + L-Glutamate + 2 H+ + Carbamoylphosphate  (cytosol)
   Genes: (1590_._347_._peg_._1518 or 1590_._347_._peg_._2075 or 1590_._347_._peg_._380) and (1590_._347_._peg_._1519 or 1590_._347_._peg_._2074 or 1590_._347_._peg_._381)

35. Carbamoyl-phosphate:L-aspartate carbamoyltransferase, EC 2.1.3.2
   L-Aspartate + Carbamoylphosphate -> Phosphate + H+ + N-Carbamoyl-L-aspartate  (cytosol)
   Genes: 1590_._347_._peg_._1516

36. ATP:cytidine 5'-phosphotransferase, EC 2.7.1.-, 2.7.1.213, 2.7.1.48
   ATP + Cytidine <-> ADP + CMP + H+  (cytosol)
   Genes: 1590_._347_._peg_._120

37. Deoxycytidine aminohydrolase, EC 3.5.4.14, 3.5.4.5
   H2O + H+ + Deoxycytidine -> NH3 + Deoxyuridine  (cytosol)
   Genes: 1590_._347_._peg_._83

38. Cytidine aminohydrolase, EC 3.5.4.5
   H2O + H+ + Cytidine -> NH3 + Uridine  (cytosol)
   Genes: 1590_._347_._peg_._83

39. 5,6-Dihydrothymine:NAD+ oxidoreductase, EC 1.3.1.1
   NAD + Dihydrothymine <-> NADH + H+ + Thymine  (cytosol)
   Genes: 1590_._347_._peg_._553

40. ATP:UDP phosphotransferase, EC 2.7.4.6
   ATP + UDP <-> ADP + UTP  (cytosol)
   Genes: 1590_._347_._peg_._723

41. UTP:L-glutamine amido-ligase (ADP-forming), EC 6.3.4.2
   H2O + ATP + L-Glutamine + UTP -> ADP + Phosphate + L-Glutamate + CTP + 2 H+  (cytosol)
   Genes: 1590_._347_._peg_._2048 or 1590_._347_._peg_._1215

42. UTP:cytidine 5'-phosphotransferase, EC 2.7.1.48
   UTP + Cytidine <-> UDP + CMP + H+  (cytosol)
   Genes: 1590_._347_._peg_._120

Genes: 1590_._347_._peg_._463, 1590_._347_._peg_._723, 1590_._347_._peg_._2820, 1590_._347_._peg_._1521, 1590_._347_._peg_._1823, 1590_._347_._peg_._1522, 1590_._347_._peg_._1501, 1590_._347_._peg_._1517, 1590_._347_._peg_._120, 1590_._347_._peg_._1077, 1590_._347_._peg_._2441, 1590_._347_._peg_._553, 1590_._347_._peg_._296, 1590_._347_._peg_._378, 1590_._347_._peg_._468, 1590_._347_._peg_._1515, 1590_._347_._peg_._379, 1590_._347_._peg_._2446, 1590_._347_._peg_._2048, 1590_._347_._peg_._1215, 1590_._347_._peg_._1516, 1590_._347_._peg_._1518, 1590_._347_._peg_._2075, 1590_._347_._peg_._380, 1590_._347_._peg_._1519, 1590_._347_._peg_._2074, 1590_._347_._peg_._381, 1590_._347_._peg_._71, 1590_._347_._peg_._83, 1590_._347_._peg_._1142, 1590_._347_._peg_._1143, 1590_._347_._peg_._1542, 1590_._347_._peg_._1897, 1590_._347_._peg_._1119, 1590_._347_._peg_._1071, 1590_._347_._peg_._1152, 1590_._347_._peg_._1202, 1590_._347_._peg_._2925, 1590_._347_._peg_._453